AGORA2 Staphylococcus aureus M1119: Cell wall biosynthesis
Organism: Staphylococcus aureus M1119
74 reactions and 33 genes.

reaction | equation | compartment | EC | gene rule | PMID
CDP-glycerol polyglycerophosphate glycerophosphotransferase | N-Acetyl-beta-D-mannosaminyl-1,4-N-acetyl-D- glucosaminyldiphosphoundecaprenol + 45 CDPglycerol ⇌ 45 CMP + 45 H+ + Prenol-45n teichoic acid | cytosol | - | U5U_RS10200 and unknown gene | -
D-alanine-polyphosphoribitol ligase | 45 D-alanine + 45 ATP + Prenol-45n teichoic acid → 45 AMP + 45 H2O + 45 Diphosphate + Prenol-45n teichoic acid-alanine substituted | cytosol | - | U5U_RS11560 and U5U_RS11550 and U5U_RS11565 and U5U_RS11555 | -
Teichoic acid D-alanine substituted export | Peptidoglycan polymer (n-1 subunits) + Prenol-45n teichoic acid-alanine substituted ⇌ glycerol teichoic acid (n=45), linked, D-ala substituted + Undecaprenyl phosphate | cytosol | - | (U5U_RS16640 or U5U_RS10195) and (U5U_RS10190 or U5U_RS16645) | -
UDP-N-acetylglucosamine:undecaprenylphosphate N-acetylglucosamine -1-phosphate transferase | UDP-N-acetyl-alpha-D-glucosamine(2-) + Undecaprenyl phosphate → UMP + Undecaprenyl diphospho N-acetyl-glucosamine | cytosol | 2.7.8.33 | U5U_RS10735 | -
Minor teichoic acid synthesis (n=30) | H2O + 30 UDP-N-acetyl-D-galactosamine(2-) + 30 UDPglucose ⇌ minor teichoic acid (acetylgalactosamine glucose phosphate, n=30) + 30 UDP + 30 UMP | cytosol | - | - | -
teichuronic acid n=45 unlinked GalNAc-GlcA repeated | 45 UDP-N-acetyl-D-galactosamine(2-) + 45 UDP-D-glucuronate ⇌ 45 H+ + teichuronic acid (GlcA + GalNac, 45 repeating unit) + 45 UDP + 45 UMP | cytosol | - | unknown gene and U5U_RS07210 and unknown genes | -
phospho-N-acetylmuramoyl-pentapeptide-transferase (gamma-glutamate) | UDP-N-acetylmuramoyl-L-alanyl-gamma-D-glutamyl-L-lysyl-D-alanyl-D-alanine + Undecaprenyl phosphate → Undecaprenyl-diphospho-N-acetylmuramoyl-L-alanyl-gamma-D-glutamyl-L-lysyl-D-alanyl-D-alanine + UMP | cytosol | 2.7.8.13 | U5U_RS12810 | -
UDP-N-acetylglucosamine-N-acetylmuramyl-(pentapeptide)pyrophosphoryl-undecaprenol N-acetylglucosamine transferase | Undecaprenyl-diphospho-N-acetylmuramoyl-L-alanyl-gamma-D-glutamyl-L-lysyl-D-alanyl-D-alanine + UDP-N-acetyl-alpha-D-glucosamine(2-) → H+ + Undecaprenyl-diphospho-N-acetylmuramoyl-(N-acetylglucosamine)-L-alanyl-gamma-D-glutamyl-L-lysyl-D-alanyl-D-alanine + UDP | cytosol | 2.4.1.227 | U5U_RS13985 | -
glutamine synthetase (uaaGgla) | ATP + Ammonium + Undecaprenyl-diphospho-N-acetylmuramoyl-(N-acetylglucosamine)-L-alanyl-gamma-D-glutamyl-L-lysyl-D-alanyl-D-alanine → ADP + H+ + phosphate + Undecaprenyl-diphospho-N-acetylmuramoyl-(N-acetylglucosamine)-L-alanyl-D-isoglutaminyl-L-lysyl-D-alanyl-D-alanine | cytosol | 6.3.1.2 | U5U_RS13445 | -
phospho-N-acetylmuramoyl-pentapeptide-transferase (meso-2,6-diaminopimelate) | Undecaprenyl phosphate + UDP-N-acetylmuramoyl-L-alanyl-D-glutamyl-meso-2,6-diaminopimeloyl-D-alanyl-D-alanine → Undecaprenyl-diphospho-N-acetylmuramoyl-L-alanyl-D-glutamyl-meso-2,6-diaminopimeloyl-D-alanyl-D-alanine + UMP | cytosol | 2.7.8.13 | U5U_RS12810 | -
UDP-N-acetylglucosamine-N-acetylmuramyl-(pentapeptide)pyrophosphoryl-undecaprenol N-acetylglucosamine transferase | UDP-N-acetyl-alpha-D-glucosamine(2-) + Undecaprenyl-diphospho-N-acetylmuramoyl-L-alanyl-D-glutamyl-meso-2,6-diaminopimeloyl-D-alanyl-D-alanine → H+ + Undecaprenyl-diphospho-N-acetylmuramoyl-(N-acetylglucosamine)-L-ala-D-glu-meso-2,6-diaminopimeloyl-D-ala-D-ala + UDP | cytosol | 2.4.1.227 | U5U_RS13985 | -
glutamine synthetase (uaagmda) | ATP + Ammonium + Undecaprenyl-diphospho-N-acetylmuramoyl-(N-acetylglucosamine)-L-ala-D-glu-meso-2,6-diaminopimeloyl-D-ala-D-ala → ADP + H+ + phosphate + Undecaprenyl-diphospho-N-acetylmuramoyl-(N-acetylglucosamine)-L-alanyl-D-glutaminyl-meso-2,6-diaminopimeloyl-D-alanyl-D-alanine | cytosol | 6.3.1.2 | U5U_RS13445 | -
Peptidoglycan subunit synthesis | Peptidoglycan polymer (n-1 subunits) + H+ + Undecaprenyl-diphospho-N-acetylmuramoyl-(N-acetylglucosamine)-L-ala-D-glu-meso-2,6-diaminopimeloyl-D-ala-D-ala → Peptidoglycan polymer (n subunits) + CO2 + Undecaprenyl diphosphate | cytosol | - | U5U_RS14130 or U5U_RS15795 | -
undecaprenyl-diphosphatase | H2O + Undecaprenyl diphosphate → H+ + phosphate + Undecaprenyl phosphate | cytosol | 3.6.1.27 | U5U_RS10420 or U5U_RS09505 | -
Teichoic acid glucose substituted export | Peptidoglycan polymer (n-1 subunits) + Prenol-45n teichoic acid-glucose substituted ⇌ glycerol teichoic acid (n=45), linked, glucose substituted + Undecaprenyl phosphate | cytosol | - | (U5U_RS16640 or U5U_RS10195) and (U5U_RS10190 or U5U_RS16645) | -
Teichoic acid unsubstituted export | Peptidoglycan polymer (n-1 subunits) + Prenol-45n teichoic acid ⇌ glycerol teichoic acid (n=45), linked, unsubstituted + Undecaprenyl phosphate | cytosol | - | (U5U_RS16640 or U5U_RS10195) and (U5U_RS16645 or U5U_RS10190) | -
Polyglycerol-phosphate alpha-glucosyltransferase | Prenol-45n teichoic acid + 45 UDPglucose ⇌ 45 H+ + Prenol-45n teichoic acid-glucose substituted + 45 UDP | cytosol | - | U5U_RS09830 or U5U_RS09835 or U5U_RS18425 | -
glucosamine-1-phosphate N-acetyltransferase | Acetyl-CoA + D-Glucosamine 1-phosphate → N-Acetyl-D-glucosamine 1-phosphate + CoA + H+ | cytosol | 2.3.1.157 | 1158470.3.961_5_4.peg | -
glutamine synthetase (uaaAgld) | ATP + Ammonium + Undecaprenyl-diphospho-N-acetylmuramoyl-(N-acetylglucosamine)-L-alanyl-D-glutamyl-L-lysyl-D-alanyl-D-alanine → ADP + H+ + phosphate + Undecaprenyl-diphospho-N-acetylmuramoyl-(N-acetylglucosamine)-L-alanyl-D-glutaminyl-L-lysyl-D-alanyl-D-alanine | cytosol | 6.3.1.2 | U5U_RS13445 | -
Hexadecanoyl(palmitoyl)-glycerol-3-phosphate O-acyltransferase | Glycerol 3-phosphate + fa6coa,Iso-C16:0 CoA Isohexadecanoyl-CoA ⇌ 1-hexadecanoyl-sn-glycerol 3-phosphate + CoA | cytosol | - | U5U_RS13670 and U5U_RS13040 | -
isoheptadecanoyl-UDP-glucosyltransferase (monoglucosyl) | 1,2-Diisoheptadecanoyl-sn-glycerol + UDPglucose ⇌ H+ + Monoglucosyl-1,2 diisoheptadecanoylglycerol + UDP | cytosol | - | U5U_RS11965 | -
isoheptadecanoyl-UDP-glucosyltransferase (diglucosyl) | Monoglucosyl-1,2 diisoheptadecanoylglycerol + UDPglucose ⇌ Diglucosyl-1,2 diisoheptadecanoylglycerol + H+ + UDP | cytosol | - | U5U_RS11965 | -
isoheptadecanoyl-lipoteichoic acid synthesis (n=24), linked, unsubstituted | 24 CDPglycerol + Diglucosyl-1,2 diisoheptadecanoylglycerol ⇌ 24 CMP + 24 H+ + Isoheptadecanoyllipoteichoic acid (n=24), linked, unsubstituted | cytosol | 2.7.8.12 | - | -
Isoheptadecanoyl-lipoteichoic acid synthesis n=24 linked glucose substituted | Isoheptadecanoyllipoteichoic acid (n=24), linked, unsubstituted + 24 UDPglucose ⇌ 24 H+ + Isoheptadecanoyllipoteichoic acid (n=24), linked, glucose substituted + 24 UDP | cytosol | - | U5U_RS09830 or U5U_RS09835 or U5U_RS18425 | -
Isoheptadecanoyl-lipoteichoic acid synthesis n=24 unlinked D-alanine substituted | 24 D-alanine + 24 ATP + Isoheptadecanoyllipoteichoic acid (n=24), linked, unsubstituted → 24 AMP + 24 H2O + Isoheptadecanoyllipoteichoic acid (n=24), linked, D-alanine substituted + 24 Diphosphate | cytosol | - | U5U_RS11565 | -
isoheptadecanoyl-lipoteichoic acid synthesis (n=24), linked, N-acetylglucosamine substituted | Isoheptadecanoyllipoteichoic acid (n=24), linked, unsubstituted + 24 UDP-N-acetyl-alpha-D-glucosamine(2-) ⇌ 24 H+ + Isoheptadecanoyllipoteichoic acid (n=24), linked, N-acetyl-D-glucosamine + 24 UDP | cytosol | 2.7.8.- | U5U_RS10735 | -
isopentadecanoyl-UDP-glucosyltransferase (monoglucosyl) | 1,2-Diisopentadecanoyl-sn-glycerol + UDPglucose ⇌ H+ + Monoglucosyl-1,2 diisopentadecanoylglycerol + UDP | cytosol | - | U5U_RS11965 | -
isopentadecanoyl-UDP-glucosyltransferase (diglucosyl) | Monoglucosyl-1,2 diisopentadecanoylglycerol + UDPglucose ⇌ Diglucosyl-1,2 diisopentadecanoylglycerol + H+ + UDP | cytosol | - | U5U_RS11965 | -
isotetradecanoyl-UDP-glucosyltransferase (monoglucosyl) | 1,2-Diisotetradecanoyl-sn-glycerol + UDPglucose ⇌ H+ + Monoglucosyl-1,2 diisotetradecanoylglycerol + UDP | cytosol | - | U5U_RS11965 | -
isotetradecanoyl-UDP-glucosyltransferase (diglucosyl) | Monoglucosyl-1,2 diisotetradecanoylglycerol + UDPglucose ⇌ Diglucosyl-1,2 diisotetradecanoylglycerol + H+ + UDP | cytosol | - | U5U_RS11965 | -
isohexadecanoyl-UDP-glucosyltransferase (monoglucosyl) | 1,2-Diisohexadecanoyl-sn-glycerol + UDPglucose ⇌ H+ + Monoglucosyl-1,2 diisohexadecanoylglycerol + UDP | cytosol | - | U5U_RS11965 | -
isohexadecanoyl-UDP-glucosyltransferase (diglucosyl) | Monoglucosyl-1,2 diisohexadecanoylglycerol + UDPglucose ⇌ Diglucosyl-1,2 diisohexadecanoylglycerol + H+ + UDP | cytosol | - | U5U_RS11965 | -
Myristoyl-UDP-glucosyltransferase monoglucosyl | 1,2-Diacyl-sn-glycerol (ditetradecanoyl, n-C14:0) + UDPglucose ⇌ H+ + Monoglucosyl-1,2 dimyristoylglycerol + UDP | cytosol | - | U5U_RS11965 | -
Myristoyl-UDP-glucosyltransferase diglucosyl | Monoglucosyl-1,2 dimyristoylglycerol + UDPglucose ⇌ Diglucosyl-1,2 dimyristoylglycerol + H+ + UDP | cytosol | - | U5U_RS11965 | -
phosphoglucosamine mutase | D-Glucosamine 1-phosphate ⇌ D-Glucosamine 6-phosphate | cytosol | 5.4.2.10 | 1158470.3.2664_3.peg or 1158470.3.278_3.peg | -
Palmitoyl-UDP-glucosyltransferase monoglucosyl | 1,2-Diacyl-sn-glycerol (dihexadecanoyl, n-C16:0) + UDPglucose ⇌ H+ + Monoglucosyl-1,2 dipalmitoylglycerol + UDP | cytosol | - | U5U_RS11965 | -
Palmitoyl-UDP-glucosyltransferase diglucosyl | Monoglucosyl-1,2 dipalmitoylglycerol + UDPglucose ⇌ Diglucosyl-1,2 dipalmitoylglycerol + H+ + UDP | cytosol | - | U5U_RS11965 | -
Stearoyl-glycerol-3-phosphate O-acyltransferase | Glycerol 3-phosphate + Stearoyl-CoA (n-C18:0CoA) → 1-octadecanoyl-sn-glycerol 3-phosphate + CoA | cytosol | - | U5U_RS13670 and U5U_RS13040 | -
Stearoyl-UDP-glucosyltransferase monoglucosyl | 1,2-Diacyl-sn-glycerol (dioctadecanoyl, n-C18:0) + UDPglucose → H+ + Monoglucosyl-1,2 distearoylglycerol + UDP | cytosol | - | U5U_RS11965 | -
Stearoyl-UDP-glucosyltransferase diglucosyl | Monoglucosyl-1,2 distearoylglycerol + UDPglucose → Diglucosyl-1,2 distearoylglycerol + H+ + UDP | cytosol | - | U5U_RS11965 | -
stearoyl-lipoteichoic acid synthesis (n=24), linked, unsubstituted | 24 CDPglycerol + Diglucosyl-1,2 distearoylglycerol ⇌ 24 CMP + 24 H+ + Stearoyllipoteichoic acid (n=24), linked, unsubstituted | cytosol | 2.7.8.12 | - | -
Stearoyl-lipoteichoic acsd synthesis n=24 linked glucose substituted | Stearoyllipoteichoic acid (n=24), linked, unsubstituted + 24 UDPglucose ⇌ 24 H+ + Stearoyllipoteichoic acid (n=24), linked, glucose substituted + 24 UDP | cytosol | - | U5U_RS09835 or U5U_RS18425 or U5U_RS09830 | -
Stearoyl-lipoteichoic acid synthesis n=24 unlinked D-alanine substituted | 24 D-alanine + 24 ATP + Stearoyllipoteichoic acid (n=24), linked, unsubstituted → 24 AMP + 24 H2O + 24 Diphosphate + Stearoyllipoteichoic acid (n=24), linked, D-alanine substituted | cytosol | - | U5U_RS11565 | -
stearoyl-lipoteichoic acid synthesis (n=24), linked, N-acetylglucosamine substituted | Stearoyllipoteichoic acid (n=24), linked, unsubstituted + 24 UDP-N-acetyl-alpha-D-glucosamine(2-) ⇌ 24 H+ + Stearoyllipoteichoic acid (n=24), linked, N-acetyl-D-glucosamine + 24 UDP | cytosol | 2.7.8.- | U5U_RS10735 | -
Tetradecanoyl-CoA(myristoyl)-glycerol-3-phosphate O-acyltransferase | Glycerol 3-phosphate + Tetradecanoyl-CoA (n-C14:0CoA) ⇌ 1-tetradecanoyl-sn-glycerol 3-phosphate + CoA | cytosol | - | U5U_RS13040 and U5U_RS13670 | -
anteisoheptadecanoyl-lipoteichoic acid synthesis (n=24), linked, unsubstituted | 24 CDPglycerol + Diglucosyl-1,2 dianteisoheptadecanoylglycerol ⇌ Anteisoheptadecanoyllipoteichoic acid (n=24), linked, unsubstituted + 24 CMP + 24 H+ | cytosol | 2.7.8.12 | - | -
Anteisoheptadecanoyl-lipoteichoic acid synthesis n=24 linked glucose substituted | Anteisoheptadecanoyllipoteichoic acid (n=24), linked, unsubstituted + 24 UDPglucose ⇌ Anteisoheptadecanoyllipoteichoic acid (n=24), linked, glucose substituted + 24 H+ + 24 UDP | cytosol | - | U5U_RS09830 or U5U_RS09835 or U5U_RS18425 | -
Anteisoheptadecanoyl-lipoteichoic acid synthesis n=24 unlinked D-alanine substituted | Anteisoheptadecanoyllipoteichoic acid (n=24), linked, unsubstituted + 24 D-alanine + 24 ATP → Anteisoheptadecanoyllipoteichoic acid (n=24), linked, D-alanine substituted + 24 AMP + 24 H2O + 24 Diphosphate | cytosol | - | U5U_RS11565 | -
anteisoheptadecanoyl-lipoteichoic acid synthesis (n=24), linked, N-acetylglucosamine substituted | Anteisoheptadecanoyllipoteichoic acid (n=24), linked, unsubstituted + 24 UDP-N-acetyl-alpha-D-glucosamine(2-) ⇌ Anteisoheptadecanoyllipoteichoic acid (n=24), linked, N-acetyl-D-glucosamine + 24 H+ + 24 UDP | cytosol | 2.7.8.- | U5U_RS10735 | -
Myristoyl-lipoteichoic acid synthesis n=24 linked glucose substituted | Myristoyllipoteichoic acid (n=24), linked, unsubstituted + 24 UDPglucose ⇌ 24 H+ + Myristoyllipoteichoic acid (n=24), linked, glucose substituted + 24 UDP | cytosol | - | U5U_RS09830 or U5U_RS18425 or U5U_RS09835 | -
Palmitoyl-lipoteichoic acid synthesis n=24 linked glucose substituted | Palmitoyllipoteichoic acid (n=24), linked, unsubstituted + 24 UDPglucose ⇌ 24 H+ + Palmitoyllipoteichoic acid (n=24), linked, glucose substituted + 24 UDP | cytosol | - | U5U_RS09830 or U5U_RS09835 or U5U_RS18425 | -
Anteisopentadecanoyl-lipoteichoic acid synthesis n=24 linked glucose substituted | Anteisopentadecanoyllipoteichoic acid (n=24), linked, unsubstituted + 24 UDPglucose ⇌ Anteisopentadecanoyllipoteichoic acid (n=24), linked, glucose substituted + 24 H+ + 24 UDP | cytosol | - | U5U_RS18425 or U5U_RS09835 or U5U_RS09830 | -
Isotetradecanoyl-lipoteichoic acid synthesis n=24 linked glucose substituted | Isotetradecanoyllipoteichoic acid (n=24), linked, unsubstituted + 24 UDPglucose ⇌ 24 H+ + Isotetradecanoyllipoteichoic acid (n=24), linked, glucose substituted + 24 UDP | cytosol | - | U5U_RS09835 or U5U_RS18425 or U5U_RS09830 | -
Isopentadecanoyl-lipoteichoic acid synthesis n=24 linked glucose substituted | Isopentadecanoyllipoteichoic acid (n=24), linked, unsubstituted + 24 UDPglucose ⇌ 24 H+ + Isopentadecanoyllipoteichoic acid (n=24), linked, glucose substituted + 24 UDP | cytosol | - | U5U_RS09830 or U5U_RS09835 or U5U_RS18425 | -
Isohexadecanoyl-lipoteichoic acid synthesis n=24 linked glucose substituted | Isohexadecanoyllipoteichoic acid (n=24), linked, unsubstituted + 24 UDPglucose ⇌ 24 H+ + Isohexadecanoyllipoteichoic acid (n=24), linked, glucose substituted + 24 UDP | cytosol | - | U5U_RS09830 or U5U_RS09835 or U5U_RS18425 | -
Myristoyl-lipoteichoic acid synthesis n=24 unlinked D-alanine substituted | 24 D-alanine + 24 ATP + Myristoyllipoteichoic acid (n=24), linked, unsubstituted → 24 AMP + 24 H2O + Myristoyllipoteichoic acid (n=24), linked, D-alanine substituted + 24 Diphosphate | cytosol | - | U5U_RS11565 | -
Palmitoyl-lipoteichoic acid synthesis n=24 unlinked D-alanine substituted | 24 D-alanine + 24 ATP + Palmitoyllipoteichoic acid (n=24), linked, unsubstituted → 24 AMP + 24 H2O + Palmitoyllipoteichoic acid (n=24), linked, D-alanine substituted + 24 Diphosphate | cytosol | - | U5U_RS11565 | -
Anteisopentadecanoyl-lipoteichoic acid synthesis n=24 unlinked D-alanine substituted | Anteisopentadecanoyllipoteichoic acid (n=24), linked, unsubstituted + 24 D-alanine + 24 ATP → Anteisopentadecanoyllipoteichoic acid (n=24), linked, D-alanine substituted + 24 AMP + 24 H2O + 24 Diphosphate | cytosol | - | U5U_RS11565 | -
Isotetradecanoyl-lipoteichoic acid synthesis n=24 unlinked D-alanine substituted | 24 D-alanine + 24 ATP + Isotetradecanoyllipoteichoic acid (n=24), linked, unsubstituted → 24 AMP + 24 H2O + Isotetradecanoyllipoteichoic acid (n=24), linked, D-alanine substituted + 24 Diphosphate | cytosol | - | U5U_RS11565 | -
Isopentadecanoyl-lipoteichoic acid synthesis n=24 unlinked D-alanine substituted | 24 D-alanine + 24 ATP + Isopentadecanoyllipoteichoic acid (n=24), linked, unsubstituted → 24 AMP + 24 H2O + Isopentadecanoyllipoteichoic acid (n=24), linked, D-alanine substituted + 24 Diphosphate | cytosol | - | U5U_RS11565 | -
Isohexadecanoyl-lipoteichoic acid synthesis n=24 unlinked D-alanine substituted | 24 D-alanine + 24 ATP + Isohexadecanoyllipoteichoic acid (n=24), linked, unsubstituted → 24 AMP + 24 H2O + Isohexadecanoyllipoteichoic acid (n=24), linked, D-alanine substituted + 24 Diphosphate | cytosol | - | U5U_RS11565 | -
myristoyl-lipoteichoic acid synthesis (n=24), linked, N-acetylglucosamine substituted | Myristoyllipoteichoic acid (n=24), linked, unsubstituted + 24 UDP-N-acetyl-alpha-D-glucosamine(2-) ⇌ 24 H+ + Myristoyllipoteichoic acid (n=24), linked, N-acetyl-D-glucosamine + 24 UDP | cytosol | 2.7.8.- | U5U_RS10735 | -
palmitoyl-lipoteichoic acid synthesis (n=24), linked, N-acetylglucosamine substituted | Palmitoyllipoteichoic acid (n=24), linked, unsubstituted + 24 UDP-N-acetyl-alpha-D-glucosamine(2-) ⇌ 24 H+ + Palmitoyllipoteichoic acid (n=24), linked, N-acetyl-D-glucosamine + 24 UDP | cytosol | 2.7.8.- | U5U_RS10735 | -
anteisopentadecanoyl-lipoteichoic acid synthesis (n=24), linked, N-acetylglucosamine substituted | Anteisopentadecanoyllipoteichoic acid (n=24), linked, unsubstituted + 24 UDP-N-acetyl-alpha-D-glucosamine(2-) ⇌ Anteisopentadecanoyllipoteichoic acid (n=24), linked, N-acetyl-D-glucosamine + 24 H+ + 24 UDP | cytosol | 2.7.8.- | U5U_RS10735 | -
isotetradecanoyl-lipoteichoic acid synthesis (n=24), linked, N-acetylglucosamine substituted | Isotetradecanoyllipoteichoic acid (n=24), linked, unsubstituted + 24 UDP-N-acetyl-alpha-D-glucosamine(2-) ⇌ 24 H+ + Isotetradecanoyllipoteichoic acid (n=24), linked, N-acetyl-D-glucosamine + 24 UDP | cytosol | 2.7.8.- | U5U_RS10735 | -
isopentadecanoyl-lipoteichoic acid synthesis (n=24), linked, N-acetylglucosamine substituted | Isopentadecanoyllipoteichoic acid (n=24), linked, unsubstituted + 24 UDP-N-acetyl-alpha-D-glucosamine(2-) ⇌ 24 H+ + Isopentadecanoyllipoteichoic acid (n=24), linked, N-acetyl-D-glucosamine + 24 UDP | cytosol | 2.7.8.- | U5U_RS10735 | -
isohexadecanoyl-lipoteichoic acid synthesis (n=24), linked, N-acetylglucosamine substituted | Isohexadecanoyllipoteichoic acid (n=24), linked, unsubstituted + 24 UDP-N-acetyl-alpha-D-glucosamine(2-) ⇌ 24 H+ + Isohexadecanoyllipoteichoic acid (n=24), linked, N-acetyl-D-glucosamine + 24 UDP | cytosol | 2.7.8.- | U5U_RS10735 | -
UDP-N-acetylenolpyruvoylglucosamine reductase | H+ + NADPH + UDP-N-acetyl-3-O-(1-carboxyvinyl)-D-glucosamine → NADP+ + UDP-N-acetylmuramate | cytosol | 1.1.1.158 | U5U_RS10690 | -
UDP-N-acetylmuramoyl-L-alanine synthetase | L-alanine + ATP + UDP-N-acetylmuramate → ADP + H+ + phosphate + UDP-N-acetylmuramoyl-L-alanine | cytosol | 6.3.2.8 | U5U_RS15845 | -
UDP-N-acetylmuramoyl-L-alanyl-D-glutamate synthetase | ATP + D-Glutamate + UDP-N-acetylmuramoyl-L-alanine → ADP + H+ + phosphate + UDP-N-acetylmuramoyl-L-alanyl-D-glutamate | cytosol | 6.3.2.9 | U5U_RS12815 | -
UDP-N-acetylmuramoyl-L-alanyl-D-glutamyl-meso-2,6-diaminopimelate synthetase | meso-2,6-Diaminoheptanedioate + ATP + UDP-N-acetylmuramoyl-L-alanyl-D-glutamate → ADP + H+ + phosphate + UDP-N-acetylmuramoyl-L-alanyl-D-gamma-glutamyl-meso-2,6-diaminopimelate | cytosol | 6.3.2.13 | - | -
UDP-N-acetylmuramoyl-L-alanyl-D-glutamyl-meso-2,6-diaminopimeloyl-D-alanyl-D-alanine synthetase | D-Alanyl-D-alanine + ATP + UDP-N-acetylmuramoyl-L-alanyl-D-gamma-glutamyl-meso-2,6-diaminopimelate → ADP + H+ + phosphate + UDP-N-acetylmuramoyl-L-alanyl-D-glutamyl-meso-2,6-diaminopimeloyl-D-alanyl-D-alanine | cytosol | 6.3.2.15 | - | -
Undecaprenyl diphosphate synthase | Farnesyl diphosphate + 8 Isopentenyl diphosphate → 8 Diphosphate + Undecaprenyl diphosphate | cytosol | 2.5.1.31 | U5U_RS13205 | -
URFGTT | 2-Octaprenyl-6-methoxy-1,4-benzoquinone + S-Adenosyl-L-methionine → 2-Octaprenyl-3-methyl-6-methoxy-1,4-benzoquinone + S-Adenosyl-L-homocysteine + H+ | cytosol | 2.1.1.- | 1158470.3.1923_13.peg or 1158470.3.754_13.peg | -

Genes: U5U_RS10735, U5U_RS11560, U5U_RS11550, U5U_RS11565, U5U_RS11555, U5U_RS10200, 1158470.3.961_5_4.peg, U5U_RS13445, U5U_RS13670, U5U_RS13040, U5U_RS11965, U5U_RS12810, U5U_RS14130, U5U_RS15795, 1158470.3.2664_3.peg, 1158470.3.278_3.peg, U5U_RS09830, U5U_RS09835, U5U_RS18425, U5U_RS16640, U5U_RS10195, U5U_RS10190, U5U_RS16645, U5U_RS07210, U5U_RS13985, U5U_RS12815, U5U_RS15845, U5U_RS10690, U5U_RS10420, U5U_RS09505, U5U_RS13205, 1158470.3.1923_13.peg, 1158470.3.754_13.peg